One subsystem of EMBL GEMs Haemophilus influenzae Rd KW20, a genome-scale metabolic model of Haemophilus influenzae Rd KW20: 42 reactions and 30 genes.
The model file names no subsystems; reactions are grouped by the subsystem or pathway that their identifiers have in BiGG, VMH, KEGG or MetaCyc, so a group may be only a fragment of its pathway.

1. KDO(2)-lipid IV A transport via ABC system (periplasm to extracellular)
   ATP [cytosol] + H2O [cytosol] + KDO(2)-lipid IV(A) [periplasm] -> ADP [cytosol] + H+ [cytosol] + Phosphate [cytosol] + KDO(2)-lipid IV(A) [extracellular space]
   Genes: NP_439306.1 and NP_439307.1 and NP_439308.2 and NP_439845.1 and NP_439846.1

2. 3-deoxy -D-manno-octulosonic -acid 8-phosphate synthase, EC 2.5.1.55
   D-Arabinose 5-phosphate + H2O + Phosphoenolpyruvate -> 3-Deoxy-D-manno-octulosonate 8-phosphate + Phosphate  (cytosol)
   Genes: NP_439706.1

3. 3-deoxy-manno-octulosonate-8-phosphatase, EC 3.1.3.45
   H2O + 3-Deoxy-D-manno-octulosonate 8-phosphate -> 3-Deoxy-D-manno-2-octulosonate + Phosphate  (cytosol)
   Genes: NP_439821.1

4. 3-deoxy-manno-octulosonate cytidylyltransferase, EC 2.7.7.38
   CTP + 3-Deoxy-D-manno-2-octulosonate -> CMP-3-deoxy-D-manno-octulosonate + Diphosphate  (cytosol)
   Genes: NP_438231.1

5. 3-deoxy-D-manno-octulosonic acid transferase, EC 2.4.99.12
   CMP-3-deoxy-D-manno-octulosonate + 2,3,2'3'-Tetrakis(beta-hydroxymyristoyl)-D-glucosaminyl-1,6-beta-D-glucosamine 1,4'-bisphosphate -> CMP + H+ + KDO-lipid IV(A)  (cytosol)
   Genes: NP_438812.1

6. 3-deoxy-D-manno-octulosonic acid transferase, EC 2.4.99.13
   CMP-3-deoxy-D-manno-octulosonate + KDO-lipid IV(A) -> CMP + H+ + KDO(2)-lipid IV(A)  (cytosol)
   Genes: NP_438812.1

7. Endotoxin Synthesis (lauroyl transferase), EC 2.3.1.241
   Dodecanoyl-ACP (n-C12:0ACP) + KDO(2)-lipid IV(A) -> Acyl carrier protein + KDO(2)-lipid IV(A) with laurate  (cytosol)
   Genes: NP_439676.2

8. UDP-N-acetylglucosamine acyltransferase, EC 2.3.1.129
   (R)-3-Hydroxytetradecanoyl-[acyl-carrier protein] + UDP-N-acetyl-D-glucosamine <-> Acyl carrier protein + UDP-3-O-(3-hydroxytetradecanoyl)-N-acetylglucosamine  (cytosol)
   Genes: NP_439219.1 or (NP_438324.1 and NP_439219.1)

9. UDP-3-O-acetylglucosamine deacetylase, EC 3.5.1.108
   H2O + UDP-3-O-(3-hydroxytetradecanoyl)-N-acetylglucosamine -> Acetate + UDP-3-O-(3-hydroxytetradecanoyl)-D-glucosamine  (cytosol)
   Genes: NP_439302.1

10. UDP-3-O-(3-hydroxymyristoyl)glucosamine acyltransferase, EC 2.3.1.191
   (R)-3-Hydroxytetradecanoyl-[acyl-carrier protein] + UDP-3-O-(3-hydroxytetradecanoyl)-D-glucosamine -> Acyl carrier protein + H+ + UDP-2,3-bis(3-hydroxytetradecanoyl)glucosamine  (cytosol)
   Genes: NP_439075.1

11. Lipid A disaccaride synthase, EC 2.4.1.182
   2,3-Bis(3-hydroxytetradecanoyl)-beta-D-glucosaminyl 1-phosphate + UDP-2,3-bis(3-hydroxytetradecanoyl)glucosamine -> H+ + Lipid A Disaccharide + UDP  (cytosol)
   Genes: NP_439218.1

12. Tetraacyldisaccharide 4'kinase, EC 2.7.1.130
   ATP + Lipid A Disaccharide -> ADP + H+ + 2,3,2'3'-Tetrakis(beta-hydroxymyristoyl)-D-glucosaminyl-1,6-beta-D-glucosamine 1,4'-bisphosphate  (cytosol)
   Genes: NP_438232.1

13. UDP-sugar hydrolase, EC 3.6.1.54
   H2O + UDP-2,3-bis(3-hydroxytetradecanoyl)glucosamine -> 2 H+ + 2,3-Bis(3-hydroxytetradecanoyl)-beta-D-glucosaminyl 1-phosphate + UMP  (cytosol)
   Genes: NP_438894.1

14. Endotoxin Synthesis (myristoyl transferase), EC 2.3.1.243
   KDO(2)-lipid IV(A) with laurate + Myristoyl-ACP (n-C14:0ACP) -> Acyl carrier protein + KDO(2)-lipid (A)  (cytosol)
   Genes: NP_438368.1

15. Heptosyltransferase I (LPS core synthesis), EC 2.4
   ADP-L-glycero-D-manno-heptose + KDO(2)-lipid (A) -> ADP + H+ + Heptosyl-kdo2-lipidA  (cytosol)

16. Heptosyltransferase II (LPS core synthesis), EC 2
   ADP-L-glycero-D-manno-heptose + Heptosyl-kdo2-lipidA -> ADP + H+ + Heptosyl-heptosyl-kdo2-lipidA  (cytosol)
   Genes: NP_439262.1

17. LPS heptose kinase I (LPS core synthesis)
   ATP + Heptosyl-heptosyl-kdo2-lipidA -> ADP + H+ + Phospho-heptosyl-heptosyl-kdo2-lipidA  (cytosol)

18. Heptosyltransferase III (LPS core synthesis)
   ADP-L-glycero-D-manno-heptose + Phospho-heptosyl-heptosyl-kdo2-lipidA -> ADP + H+ + Heptosyl-phospho-heptosyl-heptosyl-kdo2-lipidA  (cytosol)
   Genes: NP_438430.1

19. LPS heptose kinase II (LPS core synthesis)
   ATP + Heptosyl-phospho-heptosyl-heptosyl-kdo2-lipidA -> ADP + H+ + Phospho-heptosyl-phospho-heptosyl-heptosyl-kdo2-lipidA  (cytosol)

20. 3-deoxy-D-manno-octulosonic acid transferase III (LPS core biosynthesis)
   CMP-3-deoxy-D-manno-octulosonate + Phospho-heptosyl-phospho-heptosyl-heptosyl-kdo2-lipidA -> CMP + H+ + Kdo-phospho-heptosyl-phospho-heptosyl-heptosyl-kdo2-lipidA  (cytosol)

21. Rhamnosyltransferase I (LPS core biosynthesis)
   DTDP-L-rhamnose + Kdo-phospho-heptosyl-phospho-heptosyl-heptosyl-kdo2-lipidA -> DTDP + H+ + Inner core oligosaccharide lipid A (E coli)  (cytosol)

22. Glucosyltransferase I (LPS core synthesis)
   Inner core oligosaccharide lipid A (E coli) + UDPglucose -> Glucosyl-inner core oligosaccharide lipid A + H+ + UDP  (cytosol)

23. Galactosyltransferase I (LPS core synthesis)
   Glucosyl-inner core oligosaccharide lipid A + UDPglucose -> Galactosyl-glucosyl-inner core oligosaccharide lipid A + H+ + UDP  (cytosol)

24. Glucosyltransferase II (LPS core synthesis)
   Galactosyl-glucosyl-inner core oligosaccharide lipid A + UDPglucose -> Glucosyl-galactosyl-glucosyl-inner core oligosaccharide lipid A + H+ + UDP  (cytosol)
   Genes: NP_438427.1

25. Glucosyltransferase III (LPS core synthesis)
   Glucosyl-galactosyl-glucosyl-inner core oligosaccharide lipid A + UDPglucose -> Glucosyl-glucosyl-galactosyl-glucosyl-inner core oligosaccharide lipid A + H+ + UDP  (cytosol)
   Genes: NP_438427.1

26. Heptosyltransferase IV (LPS core synthesis), EC 2.4.1.56
   ADP-L-glycero-D-manno-heptose + Glucosyl-glucosyl-galactosyl-glucosyl-inner core oligosaccharide lipid A -> ADP + Core oligosaccharide lipid A + H+  (cytosol)

27. Core oligosaccharide lipid A transport via ABC system (periplasm)
   ATP [cytosol] + Core oligosaccharide lipid A [cytosol] + H2O [cytosol] -> ADP [cytosol] + H+ [cytosol] + Phosphate [cytosol] + Core oligosaccharide lipid A [periplasm]
   Genes: NP_438233.1

28. Core oligosaccharide lipid A transport via ABC system (periplasm to extracellular)
   ATP [cytosol] + H2O [cytosol] + Core oligosaccharide lipid A [periplasm] -> ADP [cytosol] + H+ [cytosol] + Phosphate [cytosol] + Core oligosaccharide lipid A [extracellular space]
   Genes: NP_439306.1 and NP_439307.1 and NP_439308.2 and NP_439845.1 and NP_439846.1

29. Lipid A transport via ABC system (periplasm)
   ATP [cytosol] + H2O [cytosol] + KDO(2)-lipid (A) [cytosol] -> ADP [cytosol] + H+ [cytosol] + Phosphate [cytosol] + KDO(2)-lipid (A) [periplasm]
   Genes: NP_438233.1 or NP_439210.1

30. Lipid A transport via ABC system (periplasm to extracellular)
   ATP [cytosol] + H2O [cytosol] + KDO(2)-lipid (A) [periplasm] -> ADP [cytosol] + H+ [cytosol] + Phosphate [cytosol] + KDO(2)-lipid (A) [extracellular space]
   Genes: NP_439306.1 and NP_439307.1 and NP_439308.2 and NP_439845.1 and NP_439846.1

31. Phosphoethanolamine transferase (c-C16:1)
   KDO(2)-lipid (A) + Phosphatidylethanolamine (dihexadec-9enoyl, n-C16:1) -> 1,2-Diacyl-sn-glycerol (dihexadec-9-enoyl, n-C16:1) + Phosphoethanolamine KDO(2)-lipid (A)  (periplasm)
   Genes: NP_439166.1

32. Phosphoethanolamine lipid A transport via ABC system (periplasm to extracellular)
   ATP [cytosol] + H2O [cytosol] + Phosphoethanolamine KDO(2)-lipid (A) [periplasm] -> ADP [cytosol] + H+ [cytosol] + Phosphate [cytosol] + Phosphoethanolamine KDO(2)-lipid (A) [extracellular space]
   Genes: NP_439306.1 and NP_439307.1 and NP_439308.2 and NP_439845.1 and NP_439846.1

33. Phosphoethanolamine transferase (c-C16:1)
   KDO(2)-lipid (A) + Phosphatidylethanolamine (dioctadec-11-enoyl, n-C18:1) -> 1,2-Diacyl-sn-glycerol (dioctadec-11-enoyl, n-C18:1) + Phosphoethanolamine KDO(2)-lipid (A)  (periplasm)
   Genes: NP_439166.1

34. Endotoxin Synthesis (palmitoleoyl ACP)
   Cis-hexadec-9-enoyl-[acyl-carrier protein] (n-C16:1) + KDO(2)-lipid IV(A) -> Acyl carrier protein + KDO(2)-lipid IV(A) with palmitoleoyl  (cytosol)

35. Endotoxin Synthesis (myristoyl transferase)
   KDO(2)-lipid IV(A) with palmitoleoyl + Myristoyl-ACP (n-C14:0ACP) -> Acyl carrier protein + Cold adapted KDO(2)-lipid (A)  (cytosol)
   Genes: NP_438368.1

36. Lipid (cold) A transport via ABC system (periplasm)
   ATP [cytosol] + H2O [cytosol] + Cold adapted KDO(2)-lipid (A) [cytosol] -> ADP [cytosol] + H+ [cytosol] + Phosphate [cytosol] + Cold adapted KDO(2)-lipid (A) [periplasm]
   Genes: NP_438233.1

37. Cold lipid A transport via ABC system (periplasm to extracellular)
   ATP [cytosol] + H2O [cytosol] + Cold adapted KDO(2)-lipid (A) [periplasm] -> ADP [cytosol] + H+ [cytosol] + Phosphate [cytosol] + Cold adapted KDO(2)-lipid (A) [extracellular space]
   Genes: NP_439306.1 and NP_439307.1 and NP_439308.2 and NP_439845.1 and NP_439846.1

38. Sedoheptulose 7-phosphate isomerase, EC 5.3.1.28
   Sedoheptulose 7-phosphate -> D-Glycero-D-manno-heptose 7-phosphate  (cytosol)
   Genes: NP_438312.1 or NP_439337.1 or NP_439799.1

39. D-glycero-D-manno-heptose 7-phosphate kinase
   ATP + D-Glycero-D-manno-heptose 7-phosphate -> ADP + D-Glycero-D-manno-heptose 1,7-bisphosphate + H+  (cytosol)
   Genes: NP_439675.1

40. D-glycero-D-manno-heptose 1,7-bisphosphate phosphatase
   D-Glycero-D-manno-heptose 1,7-bisphosphate + H2O -> D-Glycero-D-manno-heptose 1-phosphate + Phosphate  (cytosol)
   Genes: NP_438781.1

41. D-glycero-D-manno-hepose 1-phosphate adenyltransferase, EC 2.7.7.70
   ATP + D-Glycero-D-manno-heptose 1-phosphate + H+ -> ADP-D-glycero-D-manno-heptose + Diphosphate  (cytosol)
   Genes: NP_439675.1

42. ADP-D-glycero-D-manno-heptose epimerase, EC 5.1.3.20
   ADP-D-glycero-D-manno-heptose -> ADP-L-glycero-D-manno-heptose  (cytosol)
   Genes: NP_439271.1

Subsystem: Lipopolysaccharide Biosynthesis / Recycling